De Novo Triacylglycerol Biosynthesis TG(22:2(13Z,16Z)/20:3(5Z,8Z,11Z)/18:4(6Z,9Z,12Z,15Z)) (PW159011)

Organism: Bos taurus
Category: Metabolic
Propagated by homology from PW025963

Summary:
A triglyceride (TG, triacylglycerol, TAG, or triacylglyceride) is an ester derived from glycerol and three fatty acids. Triglycerides are the main constituents of body fat in humans and other animals, as well as vegetable fat. They are also present in the blood to enable the bidirectional transference of adipose fat and blood glucose from the liver, and are a major component of human skin oils. (Wikipedia) De novo biosynthesis of triglycerides is also known as the phosphatidic acid pathway, and it is mainly associated with the liver and adipose tissue. All membrane-localized enzymes are coloured dark green in the image. First, dihydroxyacetone phosphate (or glycerone phosphate) from glycolysis is used by the cytosolic enzyme glycerol-3-phosphate dehydrogenase [NAD(+)] to synthesize sn-glycerol 3-phosphate. Second, the mitochondrial outer membrane enzyme glycerol-3-phosphate acyltransferase esterifies an acyl-group to the sn-1 position of sn-glycerol 3-phosphate to form 1-acyl-sn-glycerol 3-phosphate (lysophosphatidic acid or LPA). The next three steps are localized to the endoplasmic reticulum membrane. The enzyme 1-acyl-sn-glycerol-3-phosphate acyltransferase converts LPA into phosphatidic acid (1,2-diacyl-sn-glycerol 3-phosphate) by esterifying an acyl-group to the sn-2 position of the glycerol backbone. Next, magnesium-dependent phosphatidate phosphatase catalyzes the conversion of phosphatidic acid into diacylglycerol. Last, the enzyme diacylglycerol O-acyltransferase synthesizes triacylglycerol from diacylglycerol and a fatty acyl-CoA.

Proteins:
Glycerol-3-phosphate dehydrogenase [NAD(+)], cytoplasmic (GPD1, Q5EA88)

Metabolites:
Coenzyme A; DG(22:2(13Z,16Z)/20:3(5Z,8Z,11Z)/0:0); Dihydroxyacetone phosphate; Docosadienoyl-CoA; Glycerol 3-phosphate; Hydrogen Ion; LysoPA(22:2(13Z,16Z)/0:0); Meadoyl-CoA; NAD; NADH; PA(22:2(13Z,16Z)/20:3(5Z,8Z,11Z)); Phosphate; Stearidonoyl-CoA; TG(22:2(13Z,16Z)/20:3(5Z,8Z,11Z)/18:4(6Z,9Z,12Z,15Z)); Water

Reactions among these elements:
1. Dihydroxyacetone phosphate + NADH => Glycerol 3-phosphate + NAD; catalysed by Glycerol-3-phosphate dehydrogenase [NAD(+)], cytoplasmic (GPD1)
2. Docosadienoyl-CoA + Glycerol 3-phosphate => Coenzyme A + LysoPA(22:2(13Z,16Z)/0:0); catalysed by Glycerol-3-phosphate acyltransferase (GNPAT)
3. LysoPA(22:2(13Z,16Z)/0:0) + Meadoyl-CoA => Coenzyme A + PA(22:2(13Z,16Z)/20:3(5Z,8Z,11Z)); catalysed by 1-Acyl-sn-glycerol-3-phosphate acyltransferase
4. PA(22:2(13Z,16Z)/20:3(5Z,8Z,11Z)) + Water => DG(22:2(13Z,16Z)/20:3(5Z,8Z,11Z)/0:0) + Phosphate; catalysed by Phosphatidate phosphatase
5. DG(22:2(13Z,16Z)/20:3(5Z,8Z,11Z)/0:0) + Stearidonoyl-CoA => TG(22:2(13Z,16Z)/20:3(5Z,8Z,11Z)/18:4(6Z,9Z,12Z,15Z)) + Coenzyme A; catalysed by Diacylglycerol O-acyltransferase